Cardiolipin Biosynthesis CL(a-13:0/a-21:0/a-21:0/a-25:0) (SMP0044688, PW045592)

Organism: Homo sapiens
Category: Disease

Description:
Cardiolipin (CL) is an important component of the inner mitochondrial membrane where it constitutes about 20% of the total lipid composition. It is essential for the optimal function of numerous enzymes that are involved in mitochondrial energy metabolism. (Wikipedia) Cardiolipin biosynthesis occurs mainly in the mitochondria, but there also exists an alternative synthesis route for CDP-diacylglycerol that takes place in the endoplasmic reticulum. This second route may supplement this pathway. All membrane-localized enzymes are coloured dark green in the image. First, dihydroxyacetone phosphate (or glycerone phosphate) from glycolysis is used by the cytosolic enzyme glycerol-3-phosphate dehydrogenase [NAD(+)] to synthesize sn-glycerol 3-phosphate. Second, the mitochondrial outer membrane enzyme glycerol-3-phosphate acyltransferase esterifies an acyl-group to the sn-1 position of sn-glycerol 3-phosphate to form 1-acyl-sn-glycerol 3-phosphate (lysophosphatidic acid or LPA). Third, the enzyme 1-acyl-sn-glycerol-3-phosphate acyltransferase converts LPA into phosphatidic acid (PA or 1,2-diacyl-sn-glycerol 3-phosphate) by esterifying an acyl-group to the sn-2 position of the glycerol backbone. PA is then transferred to the inner mitochondrial membrane to continue cardiolipin synthesis. Fourth, magnesium-dependent phosphatidate cytidylyltransferase catalyzes the conversion of PA into CDP-diacylglycerol. Fifth, CDP-diacylglycerol--glycerol-3-phosphate 3-phosphatidyltransferase synthesizes phosphatidylglycerophosphate (PGP). Sixth, phosphatidylglycerophosphatase and protein-tyrosine phosphatase dephosphorylates PGP to form phosphatidylglycerol (PG). Last, cardiolipin synthase catalyzes the synthesis of cardiolipin by transferring a phosphatidyl group from a second CDP-diacylglycerol to PG. It requires a divalent metal cation cofactor. Newly synthesized cardiolipins undergo remodeling, a process carried out by the enzyme tafazzin. A mutated tafazzin gene disrupts this post-synthetic remodeling and causes Barth syndrome (BTHS), an X-linked human disease (PMID: 16973164). BTHS patients seem to lack acyl specificity and consequently, many potential cardiolipin species can exist (PMID: 16226238).

Reactions:
1. NADH + Dihydroxyacetone phosphate + Hydrogen Ion => NAD + Glycerol 3-phosphate; enzyme: Glycerol-3-phosphate dehydrogenase [NAD(+)], cytoplasmic (GPD1)
2. Anteisotridecanoyl-CoA + Glycerol 3-phosphate => Coenzyme A + LPA(a-13:0/0:0); enzyme: Glycerol-3-phosphate acyltransferase 1, mitochondrial (GPAM)
3. Anteisoheneicosanoyl-CoA + LPA(a-13:0/0:0) => Coenzyme A + PA(a-13:0/a-21:0); enzyme: 1-acyl-sn-glycerol-3-phosphate acyltransferase epsilon (AGPAT5)
4. Cytidine triphosphate + PA(a-13:0/a-21:0) => CDP-DG(a-13:0/a-21:0) + Pyrophosphate; enzyme: Phosphatidate cytidylyltransferase 2 (CDS2); EC 2.7.7.41
5. CDP-DG(a-13:0/a-21:0) + Glycerol 3-phosphate => Cytidine monophosphate + PGP(a-13:0/a-21:0); enzyme: CDP-diacylglycerol--glycerol-3-phosphate 3-phosphatidyltransferase, mitochondrial (PGS1); EC 2.7.8.5
6. PGP(a-13:0/a-21:0) + Water => PG(a-13:0/a-21:0) + Phosphate; enzyme: Phosphatidylglycerophosphatase and protein-tyrosine phosphatase 1 (PTPMT1)
7. PG(a-13:0/a-21:0) + CDP-DG(a-21:0/a-25:0) => Cytidine monophosphate + CL(a-13:0/a-21:0/a-21:0/a-25:0); enzyme: Cardiolipin synthase (CRLS1)

Linked pathways:
Glycolysis via Dihydroxyacetone phosphate

Proteins:
Phosphatidate cytidylyltransferase 2 (CDS2, O95674); Cardiolipin synthase (CRLS1, Q9UJA2); CDP-diacylglycerol--glycerol-3-phosphate 3-phosphatidyltransferase, mitochondrial (PGS1, Q32NB8); Glycerol-3-phosphate acyltransferase 1, mitochondrial (GPAM, Q9HCL2); Glycerol-3-phosphate dehydrogenase [NAD(+)], cytoplasmic (GPD1, P21695); Phosphatidylglycerophosphatase and protein-tyrosine phosphatase 1 (PTPMT1, Q8WUK0); 1-acyl-sn-glycerol-3-phosphate acyltransferase epsilon (AGPAT5, Q9NUQ2)

Metabolites:
Anteisoheneicosanoyl-CoA; Anteisotridecanoyl-CoA; CDP-DG(a-13:0/a-21:0); CDP-DG(a-21:0/a-25:0); CL(a-13:0/a-21:0/a-21:0/a-25:0); Coenzyme A; Cytidine monophosphate; Cytidine triphosphate; Dihydroxyacetone phosphate; Glycerol 3-phosphate; Hydrogen Ion; LPA(a-13:0/0:0); NAD; NADH; PA(a-13:0/a-21:0); PG(a-13:0/a-21:0); PGP(a-13:0/a-21:0); Phosphate; Pyrophosphate; Water

References:
PMID 16678169, PMID 21173190, PMID 22409430, PMID 18238778, PMID 16460752, PMID 24549054, PMID 7772607, PMID 14702039, PMID 17974005